Vitamin B12 metabolism in Escherichia coli O104 H4 str Ec11 4984
Subsystem of AGORA2 Escherichia coli O104 H4 str Ec11 4984, a genome-scale metabolic model of Escherichia coli O104 H4 str Ec11 4984, version 2.01. It holds 21 reactions and 14 genes.

- adenosyl-cobyric acid + 1-Aminopropan-2-ol <=> Adenosyl cobinamide + H2O in the cytosol. adenosylcobinamide amidohydrolase (EC 3.5.1.90), encoded by WP_001386777.1.
- Adenosyl cobinamide + ATP => Adenosyl cobinamide phosphate + ADP + H+ in the cytosol. Adenosyl cobinamide kinase (EC 2.7.1.156), encoded by BAE68_RS04575 or (BAE68_RS18720 or WP_000951795.1).
- Adenosyl cobinamide phosphate + GTP + H+ => Adenosine-GDP-cobinamide + Diphosphate in the cytosol. Adenosyl cobinamide phosphate guanyltransferase (EC 2.7.1.156), encoded by 1240761.3.898_35.peg.
- Adenosine-GDP-cobinamide + N1-(alpha-D-ribosyl)-5,6-dimethylbenzimidazole => Adenosylcobalamin + GMP + H+ in the cytosol. Adenosylcobalamin 5-phosphate synthase (EC 3.1.3.73), encoded by 1240761.3.897_37.peg.
- ATP + Cob(I)alamin + H+ <=> Adenosylcobalamin + triphosphate(5-) in the cytosol. cob(I)alamin adenosyltransferase (EC 2.5.1.17), no gene assigned.
- ATP + Cobinamide + H+ <=> Adenosyl cobinamide + triphosphate(5-) in the cytosol. Cobinamide adenyltransferase (EC 2.5.1.17), encoded by BAE68_RS00100.
- Adenosyl cobinamide + GTP => Adenosyl cobinamide phosphate + GDP + H+ in the cytosol. Adenosyl cobinamide kinase (GTP) (EC 2.7.1.156), encoded by BAE68_RS04575 or (WP_000951795.1 or BAE68_RS18720).
- adenosyl-cobyric acid + 1-Aminopropan-2-ol + ATP => Adenosyl cobinamide + ADP + H+ + phosphate in the cytosol. adenosylcobinamide-phosphate synthase (EC 6.3.1.10), encoded by 1240761.3.5047.peg.
- adenosyl-cobyric acid + D-1-Aminopropan-2-ol O-phosphate + ATP => Adenosyl cobinamide phosphate + ADP + H+ + phosphate in the cytosol. adenosylcobinamide-phosphate synthase (EC 6.3.1.10), encoded by 1240761.3.5047.peg.
- S-Adenosyl-L-methionine + cobalt-precorrin 4 => S-Adenosyl-L-homocysteine + cobalt-precorrin 5 + H+ in the cytosol. precorrin-4 C11-methyltransferase (EC 2.1.1.133), no gene assigned.
- S-Adenosyl-L-methionine + Precorrin 1 <=> S-Adenosyl-L-homocysteine + dihydrosirohydrochlorin in the cytosol. S adenosyl L methionine precorrin 1 C methyltransferase, encoded by BAE68_RS12150.
- S-Adenosyl-L-methionine + Uroporphyrinogen III <=> S-Adenosyl-L-homocysteine + H+ + Precorrin 1 in the cytosol. S adenosyl L methionine uroporphyrinogen III C methyltransferase, encoded by BAE68_RS12150.
- dihydrosirohydrochlorin + NAD+ => H+ + NADH + sirohydrochlorin in the cytosol. sirohydrochlorin dehydrogenase (NAD) (EC 1.3.1.76, 2.1.1.107), encoded by 1240761.3.2419_1.peg or 1240761.3.2419_1.peg.
- Fe2+ + sirohydrochlorin => 3 H+ + Siroheme in the cytosol. sirohydrochlorin ferrochelatase (EC 2.1.1.107, 1.3.1.76, 4.99.1.4), encoded by BAE68_RS12150.
- S-Adenosyl-L-methionine + cobalt-precorrin 5 + H2O => Acetaldehyde + S-Adenosyl-L-homocysteine + cobalt-precorrin 6 + H+ in the cytosol. precorrin-5 C1-methyltransferase (EC 2.1.1.-), no gene assigned.
- 2 S-Adenosyl-L-methionine + Coproporphyrinogen III => 2 CO2 + 2 5-Deoxyadenosine + 2 L-methionine + Protoporphyrinogen IX in the cytosol. Oxygen Independent coproporphyrinogen-III oxidase (EC 1.3.99.22), encoded by BAE68_RS15265.
- 3 Fumarate + Protoporphyrinogen IX => Protoporphyrin + 3 Succinate in the cytosol. protoporphyrinogen oxidase (anaerobic) (EC 1.3.3.4), encoded by BAE68_RS15175.
- 2 Cob(II)yrinate a,c diamide + NADH => 2 Cob(I)yrinate a,c diamide + H+ + NAD+ in the cytosol. cob(II)yrinic acid a,c-diamide reductase (EC 1.16.8.1), no gene assigned.
- ATP + Cob(I)yrinate a,c diamide + H+ => Adenosyl cobyrinate diamide + triphosphate(5-) in the cytosol. cob(I)yrinic acid a,c-diamide adenosyltransferase (EC 2.5.1.17), encoded by 1240761.3.23_29.peg.
- ATP + L-threonine => ADP + H+ + L-Threonine O-3-phosphate in the cytosol. L threonine kinase (EC 2.7.1.177), no gene assigned.
- N1-(5-Phospho-alpha-D-ribosyl)-5,6-dimethylbenzimidazole + H2O => phosphate + N1-(alpha-D-ribosyl)-5,6-dimethylbenzimidazole in the cytosol. alpha-ribazole 5-phosphate phosphatase (EC 3.1.3.-), encoded by BAE68_RS21630.